A KEGG organism pathway
Organism: Paremcibacter congregatus (Prokaryotes > Bacteria > Alphaproteobacteria > Paremcibacter)
The steps and any description are KEGG's general ones. This genome's genes are matched to them by orthology.

## Reaction sequence 1
1) ADP => dADP. dADP + Thioredoxin disulfide + H2O <=> Thioredoxin + ADP (R02017, EC 1.17.4.1). Catalysed by ribonucleoside-diphosphate reductase alpha chain: FIV45_09430, FIV45_16280; ribonucleoside-diphosphate reductase beta chain: FIV45_16275.
2) dADP <=> dATP. ATP + dADP <=> ADP + dATP (R01137, EC 2.7.4.6). Catalysed by nucleoside-diphosphate kinase: FIV45_07180.
3) New starting compound: GDP => dGDP. dGDP + Thioredoxin disulfide + H2O <=> GDP + Thioredoxin (R02019, EC 1.17.4.1). Catalysed by ribonucleoside-diphosphate reductase alpha chain: FIV45_09430, FIV45_16280; ribonucleoside-diphosphate reductase beta chain: FIV45_16275.
4) dGDP <=> dGTP. ATP + dGDP <=> ADP + dGTP (R01857, EC 2.7.4.6). Catalysed by nucleoside-diphosphate kinase: FIV45_07180.
5) New starting compound: CDP => dCDP. dCDP + Thioredoxin disulfide + H2O <=> Thioredoxin + CDP (R02024, EC 1.17.4.1). Catalysed by ribonucleoside-diphosphate reductase alpha chain: FIV45_09430, FIV45_16280; ribonucleoside-diphosphate reductase beta chain: FIV45_16275.
6) dCDP <=> dCTP. ATP + dCDP <=> ADP + dCTP (R02326, EC 2.7.4.6). Catalysed by nucleoside-diphosphate kinase: FIV45_07180.
7) New starting compound: UDP <=> dUDP. dUDP + Thioredoxin disulfide + H2O <=> Thioredoxin + UDP (R02018, EC 1.17.4.1). Catalysed by ribonucleoside-diphosphate reductase alpha chain: FIV45_09430, FIV45_16280; ribonucleoside-diphosphate reductase beta chain: FIV45_16275.
8) dUDP <=> dUTP. ATP + dUDP <=> ADP + dUTP (R02331, EC 2.7.4.6). Catalysed by nucleoside-diphosphate kinase: FIV45_07180.

## Reaction sequence 2
1) UDP <=> dUDP. Reaction R02018 (FIV45_09430, FIV45_16280, FIV45_16275), as in step 7 of reaction sequence 1.
2) dUDP <=> dUTP. Reaction R02331 (FIV45_07180), as in step 8 of reaction sequence 1.
3) dUTP => dUMP. dUTP + H2O <=> dUMP + Diphosphate (R02100, EC 3.6.1.23). Catalysed by dUTP diphosphatase: FIV45_18320.
4) dUMP => dTMP. dUMP + 5,10-Methylenetetrahydrofolate <=> Dihydrofolate + dTMP (R02101, EC 2.1.1.45). Catalysed by thymidylate synthase: FIV45_01600.
5) dTMP => dTDP. ATP + dTMP <=> ADP + dTDP (R02094, EC 2.7.4.9). Catalysed by dTMP kinase: FIV45_08135.
6) dTDP <=> dTTP. ATP + dTDP <=> ADP + dTTP (R02093, EC 2.7.4.6). Catalysed by nucleoside-diphosphate kinase: FIV45_07180.

## Reaction sequence 3
1) IMP => Xanthosine 5'-phosphate. IMP + NAD+ + H2O <=> Xanthosine 5'-phosphate + NADH + H+ (R01130, EC 1.1.1.205). Catalysed by IMP dehydrogenase: guaB (FIV45_10660).
2) Xanthosine 5'-phosphate => GMP. ATP + Xanthosine 5'-phosphate + Ammonia <=> AMP + Diphosphate + GMP (R01230, EC 6.3.5.2). Catalysed by GMP synthase (glutamine-hydrolysing): guaA (FIV45_10650), FIV45_11460. Alternatively: ATP + Xanthosine 5'-phosphate + L-Glutamine + H2O <=> AMP + Diphosphate + GMP + L-Glutamate (R01231, EC 6.3.5.2). Catalysed by GMP synthase (glutamine-hydrolysing): guaA, FIV45_11460.
3) GMP <=> GDP. ATP + GMP <=> ADP + GDP (R00332, EC 2.7.4.8). Catalysed by guanylate kinase: FIV45_07130.
4) GDP <=> GTP. ATP + GDP <=> ADP + GTP (R00330, EC 2.7.4.6). Catalysed by nucleoside-diphosphate kinase: FIV45_07180.

## Reaction sequence 4
1) UMP <=> UDP. ATP + UMP <=> ADP + UDP (R00158, EC 2.7.4.22). Catalysed by uridylate kinase: FIV45_10780.
2) UDP <=> UTP. ATP + UDP <=> ADP + UTP (R00156, EC 2.7.4.6). Catalysed by nucleoside-diphosphate kinase: FIV45_07180.
3) UTP => CTP. ATP + UTP + Ammonia <=> ADP + Orthophosphate + CTP (R00571, EC 6.3.4.2). Catalysed by CTP synthase: FIV45_07315. Alternatively: ATP + UTP + L-Glutamine + H2O <=> ADP + Orthophosphate + CTP + L-Glutamate (R00573, EC 6.3.4.2). Catalysed by CTP synthase: FIV45_07315.
4) CTP <=> CDP. ATP + CDP <=> ADP + CTP (R00570, EC 2.7.4.6). Catalysed by nucleoside-diphosphate kinase: FIV45_07180.

## Reaction sequence 5 (genes listed for only part of it)
1) AMP => IMP. Reaction R00181. No gene is listed for this step.
2) IMP => Inosine. IMP + H2O <=> Inosine + Orthophosphate (R01126, EC 3.1.3.5). Catalysed by 5'/3'-nucleotidase: surE (FIV45_08845).
3) From the substrate of step 1: AMP => Adenosine. AMP + H2O <=> Adenosine + Orthophosphate (R00183, EC 3.1.3.5). Catalysed by 5'/3'-nucleotidase: surE.
4) Adenosine => Inosine. Adenosine + H2O <=> Inosine + Ammonia (R01560, EC 3.5.4.4). Catalysed by adenosine deaminase: add (FIV45_10045); purine-nucleoside/S-methyl-5'-thioadenosine phosphorylase / adenosine deaminase: pgeF (FIV45_07940).
5) Inosine <=> Hypoxanthine. Inosine + Orthophosphate <=> Hypoxanthine + alpha-D-Ribose 1-phosphate (R01863, EC 2.4.2.1). Catalysed by purine-nucleoside phosphorylase: FIV45_04105, FIV45_10520; purine-nucleoside/S-methyl-5'-thioadenosine phosphorylase / adenosine deaminase: pgeF.
6) Hypoxanthine => Xanthine. Hypoxanthine + NAD+ + H2O <=> Xanthine + NADH + H+ (R01768, EC 1.17.1.4). Catalysed by xanthine dehydrogenase small subunit: xdhA (FIV45_11135); xanthine dehydrogenase large subunit: xdhB (FIV45_11140).
7) Xanthine => Urate. Xanthine + NAD+ + H2O <=> Urate + NADH + H+ (R02103, EC 1.17.1.4). Catalysed by xanthine dehydrogenase small subunit: xdhA; xanthine dehydrogenase large subunit: xdhB.

## Reaction sequence 6
1) IMP => N6-(1,2-Dicarboxyethyl)-AMP. GTP + IMP + L-Aspartate <=> GDP + Orthophosphate + N6-(1,2-Dicarboxyethyl)-AMP (R01135, EC 6.3.4.4). Catalysed by adenylosuccinate synthase: FIV45_04740.
2) N6-(1,2-Dicarboxyethyl)-AMP => AMP. N6-(1,2-Dicarboxyethyl)-AMP <=> Fumarate + AMP (R01083, EC 4.3.2.2). Catalysed by adenylosuccinate lyase: FIV45_09840.
3) AMP <=> ADP. ATP + AMP <=> 2 ADP (R00127, EC 2.7.4.3). Catalysed by adenylate kinase: FIV45_14410.
4) ADP <=> ATP. ATP + NDP <=> ADP + Nucleoside triphosphate (R00331, EC 2.7.4.6). Catalysed by nucleoside-diphosphate kinase: FIV45_07180.

## Reaction sequence 7
1) GMP => Guanosine. GMP + H2O <=> Guanosine + Orthophosphate (R01227, EC 3.1.3.5). Catalysed by 5'/3'-nucleotidase: surE.
2) Guanosine <=> Guanine. Guanosine + Orthophosphate <=> Guanine + alpha-D-Ribose 1-phosphate (R02147, EC 2.4.2.1). Catalysed by purine-nucleoside phosphorylase: FIV45_04105, FIV45_10520; purine-nucleoside/S-methyl-5'-thioadenosine phosphorylase / adenosine deaminase: pgeF.
3) Guanine => Xanthine. Guanine + H2O <=> Xanthine + Ammonia (R01676, EC 3.5.4.3). Catalysed by guanine deaminase: guaD (FIV45_11105).
4) Xanthine => Urate. Reaction R02103 (xdhA, xdhB), as in step 7 of reaction sequence 5.

## Further reactions
- dGTP => Deoxyguanosine. dGTP + H2O <=> Deoxyguanosine + Triphosphate (R01856, EC 3.1.5.1). Catalysed by dGTPase: FIV45_08900.
- dGMP => Deoxyguanosine. dGMP + H2O <=> Deoxyguanosine + Orthophosphate (R01968, EC 3.1.3.5). Catalysed by 5'/3'-nucleotidase: surE.
- Deoxyguanosine <=> Guanine. Deoxyguanosine + Orthophosphate <=> Guanine + 2-Deoxy-D-ribose 1-phosphate (R01969, EC 2.4.2.1). Catalysed by purine-nucleoside phosphorylase: FIV45_04105, FIV45_10520.
- dGMP <=> dGDP. ATP + dGMP <=> ADP + dGDP (R02090, EC 2.7.4.8). Catalysed by guanylate kinase: FIV45_07130.
- Uracil => UMP. UMP + Diphosphate <=> Uracil + 5-Phospho-alpha-D-ribose 1-diphosphate (R00966, EC 2.4.2.9). Catalysed by uracil phosphoribosyltransferase: FIV45_04080.
- UMP => Uridine. UMP + H2O <=> Uridine + Orthophosphate (R00963, EC 3.1.3.5). Catalysed by 5'/3'-nucleotidase: surE.
- CMP => Cytidine. CMP + H2O <=> Cytidine + Orthophosphate (R00511, EC 3.1.3.5). Catalysed by 5'/3'-nucleotidase: surE.
- CMP <=> CDP. ATP + CMP <=> ADP + CDP (R00512, EC 2.7.4.25). Catalysed by CMP/dCMP kinase: FIV45_01050.
- Cytidine => Uridine. Cytidine + H2O <=> Uridine + Ammonia (R01878, EC 3.5.4.5). Catalysed by cytidine deaminase: FIV45_04050.
- dUMP => dUDP. ATP + dUMP <=> ADP + dUDP (R02098, EC 2.7.4.9). Catalysed by dTMP kinase: FIV45_08135.
- dUMP => Deoxyuridine. dUMP + H2O <=> Deoxyuridine + Orthophosphate (R02102, EC 3.1.3.5). Catalysed by 5'/3'-nucleotidase: surE.
- Deoxyuridine => dUMP. ATP + Deoxyuridine <=> ADP + dUMP (R02099, EC 2.7.1.21). Catalysed by thymidine kinase: FIV45_04060.
- dCMP => Deoxycytidine. dCMP + H2O <=> Deoxycytidine + Orthophosphate (R01664, EC 3.1.3.5). Catalysed by 5'/3'-nucleotidase: surE.
- dCMP <=> dCDP. ATP + dCMP <=> ADP + dCDP (R01665, EC 2.7.4.25). Catalysed by CMP/dCMP kinase: FIV45_01050.
- Deoxycytidine => Deoxyuridine. Deoxycytidine + H2O <=> Deoxyuridine + Ammonia (R02485, EC 3.5.4.5). Catalysed by cytidine deaminase: FIV45_04050.
- dCTP => dUTP. dCTP + H2O <=> dUTP + Ammonia (R02325, EC 3.5.4.13). Catalysed by dCTP deaminase: FIV45_12705.
- dTMP => Thymidine. dTMP + H2O <=> Thymidine + Orthophosphate (R01569, EC 3.1.3.5). Catalysed by 5'/3'-nucleotidase: surE.
- Thymidine => dTMP. ATP + Thymidine <=> ADP + dTMP (R01567, EC 2.7.1.21). Catalysed by thymidine kinase: FIV45_04060.
- Thymidine <=> Thymine. Thymidine + Orthophosphate <=> Thymine + 2-Deoxy-D-ribose 1-phosphate (R01570, EC 2.4.2.4). Catalysed by thymidine phosphorylase: deoA (FIV45_04090), FIV45_11600.
- dTTP => dTMP. dTTP + H2O <=> dTMP + Diphosphate (R11323, EC 3.6.1.9, 3.6.1.-). Catalysed by nucleoside triphosphate diphosphatase: mazG (FIV45_07475); nucleoside triphosphate pyrophosphatase: maf (FIV45_12745), FIV45_17935.
- Adenosine <=> Adenine. Adenosine + Orthophosphate <=> Adenine + alpha-D-Ribose 1-phosphate (R01561, EC 2.4.2.1). Catalysed by purine-nucleoside phosphorylase: FIV45_04105, FIV45_10520; purine-nucleoside/S-methyl-5'-thioadenosine phosphorylase / adenosine deaminase: pgeF.
- Xanthosine 5'-phosphate => Xanthosine. Xanthosine 5'-phosphate + H2O <=> Xanthosine + Orthophosphate (R02719, EC 3.1.3.5). Catalysed by 5'/3'-nucleotidase: surE.
- Xanthosine <=> Xanthine. Xanthosine + Orthophosphate <=> Xanthine + alpha-D-Ribose 1-phosphate (R02297, EC 2.4.2.1). Catalysed by purine-nucleoside phosphorylase: FIV45_04105, FIV45_10520.
- ATP => AMP. ATP + H2O <=> AMP + Diphosphate (R00087, EC 3.6.1.9). Catalysed by nucleoside triphosphate diphosphatase: mazG.
- GTP => GMP. GTP + H2O <=> GMP + Diphosphate (R00426, EC 3.6.1.9). Catalysed by nucleoside triphosphate diphosphatase: mazG.
- UTP => UMP. UTP + H2O <=> UMP + Diphosphate (R00662, EC 3.6.1.9, 3.6.1.-). Catalysed by nucleoside triphosphate diphosphatase: mazG; nucleoside triphosphate pyrophosphatase: maf, FIV45_17935.
- CTP => CMP. CTP + H2O <=> CMP + Diphosphate (R00515, EC 3.6.1.9, 3.6.1.-). Catalysed by nucleoside triphosphate diphosphatase: mazG; nucleoside triphosphate pyrophosphatase: maf, FIV45_17935.
- XTP => Xanthosine 5'-phosphate. XTP + H2O <=> Xanthosine 5'-phosphate + Diphosphate (R02720, EC 3.6.1.66). Catalysed by XTP/dITP diphosphohydrolase: rdgB (FIV45_11060).
- dIDP <=> dITP. ATP + dIDP <=> ADP + dITP (R03530, EC 2.7.4.6). Catalysed by nucleoside-diphosphate kinase: FIV45_07180.
- dITP => 2'-Deoxyinosine 5'-phosphate. dITP + H2O <=> 2'-Deoxyinosine 5'-phosphate + Diphosphate (R03531, EC 3.6.1.66). Catalysed by XTP/dITP diphosphohydrolase: rdgB.
- 2'-Deoxyinosine 5'-phosphate => Deoxyinosine. 2'-Deoxyinosine 5'-phosphate + H2O <=> Deoxyinosine + Orthophosphate (R12958, EC 3.1.3.5). Catalysed by 5'/3'-nucleotidase: surE.
- Deoxyinosine <=> Hypoxanthine. Deoxyinosine + Orthophosphate <=> Hypoxanthine + 2-Deoxy-D-ribose 1-phosphate (R02748, EC 2.4.2.1). Catalysed by purine-nucleoside phosphorylase: FIV45_04105, FIV45_10520.
- IDP <=> ITP. ATP + IDP <=> ADP + ITP (R00722, EC 2.7.4.6). Catalysed by nucleoside-diphosphate kinase: FIV45_07180.
- dAMP <=> dADP. ATP + dAMP <=> ADP + dADP (R01547, EC 2.7.4.3). Catalysed by adenylate kinase: FIV45_14410.
- dAMP => Deoxyadenosine. dAMP + H2O <=> Deoxyadenosine + Orthophosphate (R02088, EC 3.1.3.5). Catalysed by 5'/3'-nucleotidase: surE.
- Deoxyadenosine => Deoxyinosine. Deoxyadenosine + H2O <=> Deoxyinosine + Ammonia (R02556, EC 3.5.4.4). Catalysed by adenosine deaminase: add.
- Deoxyadenosine <=> Adenine. Deoxyadenosine + Orthophosphate <=> Adenine + 2-Deoxy-D-ribose 1-phosphate (R02557, EC 2.4.2.1). Catalysed by purine-nucleoside phosphorylase: FIV45_04105, FIV45_10520.

This pathway is Nucleotide metabolism - Paremcibacter congregatus.
KEGG pathway ecog01232
Class: Pathway map

## Modules complete in this genome
- Adenine ribonucleotide biosynthesis, IMP => ADP,ATP (M00049)
- Guanine ribonucleotide biosynthesis, IMP => GDP,GTP (M00050)
- Pyrimidine ribonucleotide biosynthesis, UMP => UDP/UTP,CDP/CTP (M00052)
- Deoxyribonucleotide biosynthesis, ADP/GDP/CDP/UDP => dATP/dGTP/dCTP/dUTP (M00053)
- Pyrimidine deoxyribonucleotide biosynthesis, UDP => dTTP (M00938)
- Guanine ribonucleotide degradation, GMP => Urate (M00959)
- Adenine ribonucleotide degradation, AMP => Urate (M00958)
